One subsystem of The Consensus Genome-Scale Metabolic Model of Yeast (SystemsBioinformatics/pub-data), a genome-scale metabolic model of Saccharomyces cerevisiae S288C: 13 reactions and 13 genes.

- FMN + H2O => phosphate + riboflavin in the extracellular. acid phosphatase (secreted) (EC 3.1.3.2), encoded by PHO5 [YBR093C] or PHO11 [YAR071W] or PHO3 [YBR092C] or PHO12 [YHR215W]. KEGG R00548; MetaNetX MNXR95393.
- AMP + ATP => 2 ADP in the cytoplasm. adenylate kinase (EC 2.7.4.3), encoded by FAP7 [YDL166C] or ADK1 [YDR226W]. KEGG R00127; MetaNetX MNXR95450.
- AMP + ATP => 2 ADP in the mitochondrion. adenylate kinase (EC 2.7.4.10), encoded by ADK2 [YER170W]. KEGG R00127; MetaNetX MNXR95450.
- AMP + GTP <=> ADP + GDP in the mitochondrion. adenylate kinase (GTP) (EC 2.7.4.10), encoded by ADK2 [YER170W]. MetaNetX MNXR95452.
- 7,8-dihydroneopterin 3'-triphosphate + 3 H2O => 7,8-dihydroneopterin + 2 H+ + 3 phosphate in the cytoplasm. alkaline phosphatase (dihydroneopterin) (EC 3.1.3.1, 3.1.3.54, 3.1.7.6), encoded by PHO8 [YDR481C]. KEGG R04620; MetaNetX MNXR139295. NOTES: MetaNetX ID curated (PR #220)
- 5-(2-hydroxyethyl)-4-methylthiazole + ATP => 4-methyl-5-(2-phosphonooxyethyl)thiazole + ADP + H+ in the cytoplasm. hydroxyethylthiazole kinase (EC 2.5.1.3, 2.7.1.50), encoded by THI6 [YPL214C]. KEGG R04448; MetaNetX MNXR100611.
- 4-amino-2-methyl-5-diphosphomethylpyrimidine + 4-methyl-5-(2-phosphonooxyethyl)thiazole + H+ => diphosphate + TMP in the cytoplasm. thiamine-phosphate diphosphorylase (EC 2.5.1.3, 2.7.1.50), encoded by THI6 [YPL214C]. KEGG R03223; MetaNetX MNXR104908.
- 4-amino-5-hydroxymethyl-2-methylpyrimidine + ATP => 4-amino-2-methyl-5-phosphomethylpyrimidine + ADP + H+ in the cytoplasm. hydroxymethylpyrimidine kinase (ATP) (EC 2.7.1.49, 2.7.4.7), encoded by THI20 [YOL055C] or THI21 [YPL258C] or THI22 [YPR121W]. KEGG R03471; MetaNetX MNXR100664.
- 4-amino-2-methyl-5-phosphomethylpyrimidine + ATP => 4-amino-2-methyl-5-diphosphomethylpyrimidine + ADP in the cytoplasm. phosphomethylpyrimidine kinase (EC 2.7.1.49, 2.7.4.7), encoded by THI20 [YOL055C] or THI21 [YPL258C] or THI22 [YPR121W]. KEGG R04509; MetaNetX MNXR103045.
- 2 H2O + TDP => H+ + 2 phosphate + thiamine in the extracellular. thiamin diphosphatase (EC 3.1.3.2), encoded by PHO3 [YBR092C]. MetaNetX MNXR138860. NOTES: MetaNetX ID curated (PR #220)
- H2O + TMP => phosphate + thiamine in the extracellular. thiamin phosphatase (EC 3.1.3.2), encoded by PHO3 [YBR092C]. KEGG R02135; MetaNetX MNXR104823.
- ATP + thiamine => AMP + H+ + TDP in the cytoplasm. thiamine diphosphokinase (EC 2.7.6.2), encoded by THI80 [YOR143C]. KEGG R00619; MetaNetX MNXR104886.
- ATP + TDP => ADP + thiamine(1+) triphosphate(4-) in the cytoplasm. thiamine-diphosphate kinase (EC 2.7.6.2), encoded by THI80 [YOR143C]. KEGG R00616; MetaNetX MNXR104888.

Genes: PHO5, PHO11, PHO3, PHO12, FAP7, ADK1, ADK2, PHO8, THI6, THI20, THI21, THI22, THI80

Subsystem: Thiamine metabolism